Cardiolipin Biosynthesis CL(i-14:0/i-15:0/i-17:0/a-17:0) (SMP0062822, PW063778)

Organism: Homo sapiens
Category: Disease

Description:
Cardiolipin (CL) is an important component of the inner mitochondrial membrane where it constitutes about 20% of the total lipid composition. It is essential for the optimal function of numerous enzymes that are involved in mitochondrial energy metabolism. (Wikipedia) Cardiolipin biosynthesis occurs mainly in the mitochondria, but there also exists an alternative synthesis route for CDP-diacylglycerol that takes place in the endoplasmic reticulum. This second route may supplement this pathway. All membrane-localized enzymes are coloured dark green in the image. First, dihydroxyacetone phosphate (or glycerone phosphate) from glycolysis is used by the cytosolic enzyme glycerol-3-phosphate dehydrogenase [NAD(+)] to synthesize sn-glycerol 3-phosphate. Second, the mitochondrial outer membrane enzyme glycerol-3-phosphate acyltransferase esterifies an acyl-group to the sn-1 position of sn-glycerol 3-phosphate to form 1-acyl-sn-glycerol 3-phosphate (lysophosphatidic acid or LPA). Third, the enzyme 1-acyl-sn-glycerol-3-phosphate acyltransferase converts LPA into phosphatidic acid (PA or 1,2-diacyl-sn-glycerol 3-phosphate) by esterifying an acyl-group to the sn-2 position of the glycerol backbone. PA is then transferred to the inner mitochondrial membrane to continue cardiolipin synthesis. Fourth, magnesium-dependent phosphatidate cytidylyltransferase catalyzes the conversion of PA into CDP-diacylglycerol. Fifth, CDP-diacylglycerol--glycerol-3-phosphate 3-phosphatidyltransferase synthesizes phosphatidylglycerophosphate (PGP). Sixth, phosphatidylglycerophosphatase and protein-tyrosine phosphatase dephosphorylates PGP to form phosphatidylglycerol (PG). Last, cardiolipin synthase catalyzes the synthesis of cardiolipin by transferring a phosphatidyl group from a second CDP-diacylglycerol to PG. It requires a divalent metal cation cofactor. Newly synthesized cardiolipins undergo remodeling, a process carried out by the enzyme tafazzin. A mutated tafazzin gene disrupts this post-synthetic remodeling and causes Barth syndrome (BTHS), an X-linked human disease (PMID: 16973164). BTHS patients seem to lack acyl specificity and consequently, many potential cardiolipin species can exist (PMID: 16226238).

Proteins:
Phosphatidate cytidylyltransferase 2 (CDS2, O95674); Cardiolipin synthase (CRLS1, Q9UJA2); CDP-diacylglycerol--glycerol-3-phosphate 3-phosphatidyltransferase, mitochondrial (PGS1, Q32NB8); Glycerol-3-phosphate acyltransferase 1, mitochondrial (GPAM, Q9HCL2); Glycerol-3-phosphate dehydrogenase [NAD(+)], cytoplasmic (GPD1, P21695); Phosphatidylglycerophosphatase and protein-tyrosine phosphatase 1 (PTPMT1, Q8WUK0); 1-acyl-sn-glycerol-3-phosphate acyltransferase epsilon (AGPAT5, Q9NUQ2)

Metabolites:
CDP-DG(i-14:0/i-15:0); CDP-DG(i-17:0/a-17:0); CL(i-14:0/i-15:0/i-17:0/a-17:0); Coenzyme A; Cytidine monophosphate; Cytidine triphosphate; Dihydroxyacetone phosphate; Glycerol 3-phosphate; Hydrogen Ion; Isopentadecanoyl-CoA; Isotetradecanoyl-CoA; LPA(i-14:0/0:0); NAD; NADH; PA(i-14:0/i-15:0); PG(i-14:0/i-15:0); PGP(i-14:0/i-15:0); Phosphate; Pyrophosphate; Water

Reactions:
1. NADH + Dihydroxyacetone phosphate + Hydrogen Ion => NAD + Glycerol 3-phosphate; enzyme: Glycerol-3-phosphate dehydrogenase [NAD(+)], cytoplasmic (GPD1)
2. Isotetradecanoyl-CoA + Glycerol 3-phosphate => Coenzyme A + LPA(i-14:0/0:0); enzyme: Glycerol-3-phosphate acyltransferase 1, mitochondrial (GPAM)
3. LPA(i-14:0/0:0) + Isopentadecanoyl-CoA => Coenzyme A + PA(i-14:0/i-15:0); enzyme: 1-acyl-sn-glycerol-3-phosphate acyltransferase epsilon (AGPAT5)
4. Cytidine triphosphate + PA(i-14:0/i-15:0) => CDP-DG(i-14:0/i-15:0) + Pyrophosphate; enzyme: Phosphatidate cytidylyltransferase 2 (CDS2); EC 2.7.7.41
5. CDP-DG(i-14:0/i-15:0) + Glycerol 3-phosphate => PGP(i-14:0/i-15:0) + Cytidine monophosphate; enzyme: CDP-diacylglycerol--glycerol-3-phosphate 3-phosphatidyltransferase, mitochondrial (PGS1); EC 2.7.8.5
6. PGP(i-14:0/i-15:0) + Water => PG(i-14:0/i-15:0) + Phosphate; enzyme: Phosphatidylglycerophosphatase and protein-tyrosine phosphatase 1 (PTPMT1)
7. PG(i-14:0/i-15:0) + CDP-DG(i-17:0/a-17:0) => Cytidine monophosphate + CL(i-14:0/i-15:0/i-17:0/a-17:0); enzyme: Cardiolipin synthase (CRLS1)

Linked pathways:
Glycolysis via Dihydroxyacetone phosphate

References:
PMID 16678169, PMID 21173190, PMID 22409430, PMID 18238778, PMID 16460752, PMID 24549054, PMID 7772607, PMID 14702039, PMID 17974005